Lactobacillus rhamnosus E800 (Tjmoutinho/Lactobacillus): Purine metabolism
Organism: Lacticaseibacillus rhamnosus
52 reactions and 39 genes.
The model file names no subsystems; reactions are grouped by the subsystem or pathway that their identifiers have in BiGG, VMH, KEGG or MetaCyc, so a group may be only a fragment of its pathway.

1. ATP phosphohydrolase (protein-secreting) (rxn00062_c), EC 3.6.1.15, 3.6.1.3, 3.6.1.5
   H2O + ATP -> ADP + Phosphate + H+  (cytosol)
   Genes: 1457191_._3_._peg_._1079 or 1457191_._3_._peg_._2877

2. guanosine-3',5'-bis(diphosphate) 3'-diphosphohydrolase (rxn00242_c), EC 3.1.7.2
   H2O + Guanosine 3',5'-bis(diphosphate) -> PPi + GDP  (cytosol)
   Genes: 1457191_._3_._peg_._2948

3. ATP:AMP phosphotransferase (rxn00097_c), EC 2.7.4.3
   ATP + AMP + H+ <-> 2 ADP  (cytosol)
   Genes: 1457191_._3_._peg_._2461

4. 2'-Deoxyguanosine 5'-triphosphate:oxydized-thioredoxin 2'-oxidoreductase (rxn05234_c), EC 1.17.4.2
   GTP + trdrd -> H2O + dGTP + trdox  (cytosol)
   Genes: 1457191_._3_._peg_._1683

5. ATP:dGDP phosphotransferase (rxn01353_c), EC 2.7.4.6
   ATP + dGDP <-> ADP + dGTP  (cytosol)
   Genes: 1457191_._3_._peg_._1555

6. ATP:deoxyguanosine 5'-phosphotransferase (rxn01444_c), EC 2.7.1.113
   ATP + Deoxyguanosine <-> ADP + H+ + dGMP  (cytosol)
   Genes: (1457191_._3_._peg_._897 and 1457191_._3_._peg_._897) or 1457191_._3_._peg_._897

7. ATP:(d)GMP phosphotransferase (rxn01509_c), EC 2.7.4.12, 2.7.4.8
   ATP + H+ + dGMP <-> ADP + dGDP  (cytosol)
   Genes: 1457191_._3_._peg_._604 or 1457191_._3_._peg_._604

8. 5-phosphoribosylamine:diphosphate phospho-alpha-D-ribosyltransferase (glutamate-amidating) (rxn00790_c), EC 2.4.2.14
   H2O + L-Glutamine + PRPP -> PPi + L-Glutamate + H+ + 5-Phosphoribosylamine  (cytosol)
   Genes: 1457191_._3_._peg_._749 or 1457191_._3_._peg_._1640

9. 5-Phospho-D-ribosylamine:glycine ligase (ADP-forming) (rxn02895_c), EC 6.3.4.13
   ATP + Glycine + 5-Phosphoribosylamine -> ADP + Phosphate + H+ + GAR  (cytosol)
   Genes: 1457191_._3_._peg_._745

10. 10-Formyltetrahydrofolate:5'-phosphoribosylglycinamide formyltransferase (rxn03004_c), EC 2.1.2.2
   10-Formyltetrahydrofolate + GAR <-> H+ + Tetrahydrofolate + N-Formyl-GAR  (cytosol)
   Genes: 1457191_._3_._peg_._747 or 1457191_._3_._peg_._747

11. 10-Formyltetrahydrofolate:5'-phosphoribosyl-5-amino-4-imidazolecarboxamide formyltransferase (rxn03137_c), EC 2.1.2.3
   10-Formyltetrahydrofolate + AICAR <-> Tetrahydrofolate + FAICAR  (cytosol)
   Genes: 1457191_._3_._peg_._746 and 1457191_._3_._peg_._746

12. IMP 1,2-hydrolase (decyclizing) (rxn00832_c), EC 2.1.2.3, 3.5.4.10
   H2O + IMP <-> FAICAR  (cytosol)
   Genes: 1457191_._3_._peg_._746 and 1457191_._3_._peg_._746

13. 5'-Phosphoribosylformylglycinamide:L-glutamine amido-ligase (ADP-forming) (rxn03084_c), EC 6.3.5.3
   H2O + ATP + L-Glutamine + N-Formyl-GAR -> ADP + Phosphate + L-Glutamate + H+ + 5'-Phosphoribosylformylglycinamidine  (cytosol)
   Genes: 1457191_._3_._peg_._750 and 1457191_._3_._peg_._751 and 1457191_._3_._peg_._752

14. 2-(Formamido)-N1-(5-phosphoribosyl)acetamidine cyclo-ligase (ADP-forming) (rxn02937_c), EC 6.3.3.1
   ATP + 5'-Phosphoribosylformylglycinamidine <-> ADP + Phosphate + H+ + AIR  (cytosol)
   Genes: 1457191_._3_._peg_._748 or 1457191_._3_._peg_._748

15. ATP:GDP phosphotransferase (rxn00237_c), EC 2.7.4.6
   ATP + GDP <-> ADP + GTP  (cytosol)
   Genes: 1457191_._3_._peg_._1555

16. guanosine:phosphate alpha-D-ribosyltransferase (rxn01548_c), EC 2.4.2.1, 2.4.2.15
   Phosphate + Guanosine <-> Guanine + Ribose 1-phosphate  (cytosol)
   Genes: 1457191_._3_._peg_._2649

17. GMP:diphosphate 5-phospho-alpha-D-ribosyltransferase (rxn00915_c), EC 2.4.2.22, 2.4.2.7, 2.4.2.8
   PRPP + Guanine -> PPi + H+ + GMP  (cytosol)
   Genes: 1457191_._3_._peg_._1943

18. inosine-5'-phosphate:NADP+ oxidoreductase (aminating) (rxn00837_c), EC 1.6.6.8, 1.7.1.7
   NADPH + 2 H+ + GMP -> NADP + NH3 + IMP  (cytosol)
   Genes: 1457191_._3_._peg_._394

19. IMP:L-aspartate ligase (GDP-forming) (rxn00838_c), EC 6.3.4.4
   GTP + L-Aspartate + IMP -> Phosphate + GDP + 2 H+ + Adenylosuccinate  (cytosol)
   Genes: 1457191_._3_._peg_._1673

20. N6-(1,2-dicarboxyethyl)AMP AMP-lyase (fumarate-forming) (rxn00800_c), EC 4.3.2.2
   Adenylosuccinate <-> AMP + Fumarate  (cytosol)
   Genes: 1457191_._3_._peg_._2153 or 1457191_._3_._peg_._2153

21. 1-(5'-Phosphoribosyl)-5-amino-4-(N-succinocarboxamide)-imidazole AMP-lyase (rxn03136_c), EC 4.3.2.2
   SAICAR <-> H+ + Fumarate + AICAR  (cytosol)
   Genes: 1457191_._3_._peg_._2153 or 1457191_._3_._peg_._2153

22. IMP:NAD+ oxidoreductase (rxn00834_c), EC 1.1.1.205
   H2O + NAD + IMP <-> NADH + H+ + XMP  (cytosol)
   Genes: 1457191_._3_._peg_._1422

23. ATP:GMP phosphotransferase (rxn00239_c), EC 2.7.4.8
   ATP + H+ + GMP <-> ADP + GDP  (cytosol)
   Genes: 1457191_._3_._peg_._604 or 1457191_._3_._peg_._604

24. Deoxyguanosine:orthophosphate ribosyltransferase (rxn01446_c), EC 2.4.2.1, 2.4.2.4
   Phosphate + Deoxyguanosine <-> Guanine + deoxyribose-1-phosphate  (cytosol)
   Genes: 1457191_._3_._peg_._2649

25. Guanine aminohydrolase (rxn01225_c), EC 3.5.4.3
   H2O + H+ + Guanine -> NH3 + XAN  (cytosol)
   Genes: 1457191_._3_._peg_._823 or 1457191_._3_._peg_._114

26. XMP:pyrophosphate phosphoribosyltransferase (rxn01544_c), EC 2.4.2.22, 2.4.2.8
   PRPP + XAN -> PPi + H+ + XMP  (cytosol)
   Genes: 1457191_._3_._peg_._1943 or 1457191_._3_._peg_._2156

27. Xanthosine:orthophosphate ribosyltransferase (rxn01649_c), EC 2.4.2.-, 2.4.2.1
   Phosphate + Xanthosine <-> XAN + Ribose 1-phosphate  (cytosol)
   Genes: 1457191_._3_._peg_._2649

28. inosine:phosphate alpha-D-ribosyltransferase (rxn01358_c), EC 2.4.2.1, 2.4.2.15
   Phosphate + Inosine <-> HYXN + Ribose 1-phosphate  (cytosol)
   Genes: 1457191_._3_._peg_._2649

29. IMP:diphosphate phospho-D-ribosyltransferase (rxn00836_c), EC 2.4.2.8
   PRPP + HYXN -> PPi + H+ + IMP  (cytosol)
   Genes: 1457191_._3_._peg_._1943

30. Deoxyinosine:orthophosphate ribosyltransferase (rxn01985_c), EC 2.4.2.1, 2.4.2.4
   Phosphate + Deoxyinosine <-> HYXN + deoxyribose-1-phosphate  (cytosol)
   Genes: 1457191_._3_._peg_._2649

31. Deoxyadenosine:orthophosphate ribosyltransferase (rxn01859_c), EC 2.4.2.1
   Phosphate + Deoxyadenosine <-> Adenine + deoxyribose-1-phosphate  (cytosol)
   Genes: 1457191_._3_._peg_._2649

32. AMP:diphosphate phospho-D-ribosyltransferase (rxn00139_c), EC 2.4.2.7, 2.4.2.8
   PRPP + Adenine -> PPi + AMP + H+  (cytosol)
   Genes: 1457191_._3_._peg_._683

33. Adenosine:phosphate alpha-D-ribosyltransferase (rxn01138_c), EC 2.4.2.1
   Phosphate + Adenosine <-> Adenine + Ribose 1-phosphate  (cytosol)
   Genes: 1457191_._3_._peg_._2649

34. urate-3-ribonucleoside:phosphate D-ribosyltransferase (rxn06205_c), EC 2.4.2.16
   Phosphate + Urate-3-ribonucleoside <-> Urate + Ribose 1-phosphate  (cytosol)
   Genes: 1457191_._3_._peg_._113

35. 1-(5-Phosphoribosyl)-5-amino-4-carboxyimidazole:L-aspartate ligase (ADP-forming) (rxn03147_c), EC 6.3.2.6
   ATP + L-Aspartate + 5'-Phosphoribosyl-4-carboxy-5-aminoimidazole -> ADP + Phosphate + H+ + SAICAR  (cytosol)
   Genes: 1457191_._3_._peg_._753 or 1457191_._3_._peg_._748

36. ATP:IDP phosphotransferase (rxn00515_c), EC 2.7.4.6
   ATP + IDP <-> ADP + ITP  (cytosol)
   Genes: 1457191_._3_._peg_._1555

37. ADPribose ribophosphohydrolase (rxn00775_c), EC 3.6.1.-, 3.6.1.13, 3.6.1.21
   H2O + ADPribose -> AMP + 2 H+ + ribose-5-phosphate  (cytosol)
   Genes: 1457191_._3_._peg_._1027 or 1457191_._3_._peg_._1490

38. ATP:deoxyadenosine 5'-phosphotransferase (rxn01508_c), EC 2.7.1.76
   ATP + Deoxyadenosine <-> ADP + H+ + dAMP  (cytosol)
   Genes: 1457191_._3_._peg_._897 and 1457191_._3_._peg_._897

39. ATP:dAMP phosphotransferase (rxn01127_c), EC 2.7.4.11, 2.7.4.3
   ATP + H+ + dAMP <-> ADP + dADP  (cytosol)
   Genes: 1457191_._3_._peg_._2461

40. ATP:dADP phosphotransferase (rxn00839_c), EC 2.7.4.6
   ATP + dADP <-> ADP + dATP  (cytosol)
   Genes: 1457191_._3_._peg_._1555

41. 2'-Deoxyadenosine 5'-diphosphate:oxidized-thioredoxin 2'-oxidoreductase (rxn05231_c), EC 1.17.4.1
   ADP + trdrd -> H2O + dADP + trdox  (cytosol)
   Genes: 1457191_._3_._peg_._1567 and 1457191_._3_._peg_._998 and 1457191_._3_._peg_._999

42. ATP:GTP 3'-diphosphotransferase (rxn00303_c), EC 2.7.6.5
   ATP + GTP <-> AMP + 2 H+ + Guanosine 5'-triphosphate,3'-diphosphate  (cytosol)
   Genes: 1457191_._3_._peg_._2948 or 1457191_._3_._peg_._385

43. ATP diphosphate-lyase (cyclizing; 3',5'-cyclic-AMP-forming) (rxn00065_c), EC 4.6.1.1
   ATP -> PPi + H+ + cAMP  (cytosol)
   Genes: 1457191_._3_._peg_._384 or 1457191_._3_._peg_._384

44. 2',3'-Cyclic AMP 3'-nucleotidohydrolase (rxn02521_c), EC 3.1.4.16
   H2O + 2',3'-Cyclic AMP -> H+ + 3'-AMP  (cytosol)
   Genes: 1457191_._3_._peg_._2392

45. 2',3'-Cyclic GMP 3'-nucleotidohydrolase (rxn03483_c), EC 3.1.4.16
   H2O + 2',3'-Cyclic GMP -> H+ + Gp  (cytosol)
   Genes: 1457191_._3_._peg_._2392

46. ATP:adenosine 5'-phosphotransferase (rxn00134_c), EC 2.7.1.20, 2.7.1.74
   ATP + Adenosine <-> ADP + AMP + H+  (cytosol)
   Genes: 1457191_._3_._peg_._697

47. 2'-Deoxyguanosine 5'-diphosphate:oxidized-thioredoxin 2'-oxidoreductase (rxn05233_c), EC 1.17.4.1
   GDP + trdrd -> H2O + dGDP + trdox  (cytosol)
   Genes: 1457191_._3_._peg_._1567 and 1457191_._3_._peg_._998 and 1457191_._3_._peg_._999

48. 5-Hydroxyisourate amidohydrolase (rxn04453_c), EC 3.5.2.17
   H2O + 5-Hydroxyisourate -> H+ + 5-Hydroxy-2-oxo-4-ureido-2,5-dihydro-1H-imidazole-5-carboxylate  (cytosol)
   Genes: 1457191_._3_._peg_._1015

49. rxn04457 (rxn04457_c)
   5-Hydroxy-2-oxo-4-ureido-2,5-dihydro-1H-imidazole-5-carboxylate -> CO2 + (R)-Allantoin  (cytosol)

50. Deoxyadenosine aminohydrolase (rxn01858_c), EC 3.5.4.4
   H2O + H+ + Deoxyadenosine -> NH3 + Deoxyinosine  (cytosol)
   Genes: 1457191_._3_._peg_._114

51. Adenosine aminohydrolase (rxn01137_c), EC 3.5.4.4
   H2O + H+ + Adenosine -> NH3 + Inosine  (cytosol)
   Genes: 1457191_._3_._peg_._114

52. 2'-Deoxyadenosine 5'-triphosphate:oxydized-thioredoxin 2'-oxidoreductase (rxn05232_c), EC 1.17.4.2
   ATP + trdrd -> H2O + dATP + trdox  (cytosol)
   Genes: 1457191_._3_._peg_._1683